SRR9206479.asm1 (Gibbons-Lab/2021_microbiome_course_data): Purine metabolism (De novo)
Organism: an organism or community that the file does not name
3 reactions and 4 genes.
The model file names no subsystems; reactions are grouped by the subsystem or pathway that their identifiers have in BiGG, VMH, KEGG or MetaCyc, so a group may be only a fragment of its pathway.

1. Phosphoribosylamine---glycine ligase (PPRGL), EC 6.3.4.13
   ATP + Glycine + 5-Phospho-beta-D-ribosylamine <-> ADP + N1-(5-Phospho-D-ribosyl)glycinamide + H+ + Phosphate  (cytosol)
   Genes: k141_18_21
   KEGG R04144; MetaNetX MNXR103139

2. Phosphoribosylformylglycinamidine cyclo-ligase (PRFGCL), EC 6.3.3.1
   ATP + 2-(Formamido)-N1-(5-phospho-D-ribosyl)acetamidine -> ADP + 5-amino-1-(5-phospho-D-ribosyl)imidazole + Phosphate + H+  (cytosol)
   Genes: k141_18_18
   Rhea 23032, 23033; MetaNetX MNXR138720

3. Phosphoribosylaminoimidazole carboxylase  ATP dependent (AIRC1)
   5-amino-1-(5-phospho-D-ribosyl)imidazole + ATP + CO2 + H2O -> 5-amino-1-(5-phospho-D-ribosyl)imidazole-4-carboxylate + ADP + 2 H+ + Phosphate  (cytosol)
   Genes: k141_18_13 and k141_18_14
   MetaNetX MNXR95643

Genes: k141_18_13, k141_18_14, k141_18_21, k141_18_18